A KEGG organism pathway
Organism: Gossypium hirsutum (upland cotton) (Eukaryotes > Plants > Eudicots > Mallow family) (part 1 of 16)
The steps and any description are KEGG's general ones. This genome's genes are matched to them by orthology.

Reaction sequence 1:
Step 1: Acetyl-[acyl-carrier protein] + Malonyl-[acyl-carrier protein] <=> Acetoacetyl-[acp]. Acetyl-[acyl-carrier protein] + Malonyl-[acyl-carrier protein] <=> Acetoacetyl-[acp] + CO2 + Acyl-carrier protein (R04355, EC 2.3.1.179). Catalysed by 3-oxoacyl-[acyl-carrier-protein] synthase II: 107890264, 107892936, 107893372, 107901847, 107905871, 107911343, 107912619, 107924391, 107932880, 107942569, 107942640, 107946125, 107946916, 107961795, 107962139, 107962188, 121220007.
Step 2: Acetoacetyl-[acp] <=> (3R)-3-Hydroxybutanoyl-[acyl-carrier protein]. (3R)-3-Hydroxybutanoyl-[acyl-carrier protein] + NADP+ <=> Acetoacetyl-[acp] + NADPH + H+ (R04533, EC 1.1.1.100). Catalysed by 3-oxoacyl-[acyl-carrier protein] reductase: 107887677, 107888483, 107888492, 107898039, 107903899, 107909818, 107942853.
Step 3: (3R)-3-Hydroxybutanoyl-[acyl-carrier protein] <=> But-2-enoyl-[acyl-carrier protein]. (3R)-3-Hydroxybutanoyl-[acyl-carrier protein] <=> But-2-enoyl-[acyl-carrier protein] + H2O (R04428, EC 4.2.1.59). Catalysed by 3-hydroxyacyl-[acyl-carrier-protein] dehydratase: 107916016, 107950400, 107951686, 121222271.
Step 4: But-2-enoyl-[acyl-carrier protein] <=> Butyryl-[acp]. Butyryl-[acp] + NAD+ <=> But-2-enoyl-[acyl-carrier protein] + NADH + H+ (R04429, EC 1.3.1.9). Catalysed by enoyl-[acyl-carrier protein] reductase I: 107898485, 107945393, 121204843, 121212651, 121216156, 121220156. Alternatively: Butyryl-[acp] + NADP+ <=> But-2-enoyl-[acyl-carrier protein] + NADPH + H+ (R04430, EC 1.3.1.10, 1.3.1.-). Catalysed by enoyl-[acyl-carrier protein] reductase I: 107898485, 107945393, 121204843, 121212651, 121216156, 121220156; mitochondrial enoyl-[acyl-carrier protein] reductase / trans-2-enoyl-CoA reductase: 107950314, 121224237.
Step 5: Butyryl-[acp] + Malonyl-[acyl-carrier protein] <=> 3-Oxohexanoyl-[acp]. Butyryl-[acp] + Malonyl-[acyl-carrier protein] <=> 3-Oxohexanoyl-[acp] + CO2 + Acyl-carrier protein (R04952, EC 2.3.1.179). Catalysed by 3-oxoacyl-[acyl-carrier-protein] synthase II: 107890264, 107892936, 107893372, 107901847, 107905871, 107911343, 107912619, 107924391, 107932880, 107942569, 107942640, 107946125, 107946916, 107961795, 107962139, 107962188, 121220007.
Step 6: 3-Oxohexanoyl-[acp] <=> (3R)-3-Hydroxyhexanoyl-[acyl-carrier protein]. (3R)-3-Hydroxyhexanoyl-[acyl-carrier protein] + NADP+ <=> 3-Oxohexanoyl-[acp] + NADPH + H+ (R04953, EC 1.1.1.100). Catalysed by 3-oxoacyl-[acyl-carrier protein] reductase: 107887677, 107888483, 107888492, 107898039, 107903899, 107909818, 107942853.
Step 7: (3R)-3-Hydroxyhexanoyl-[acyl-carrier protein] <=> trans-Hex-2-enoyl-[acp]. (3R)-3-Hydroxyhexanoyl-[acyl-carrier protein] <=> trans-Hex-2-enoyl-[acp] + H2O (R04954, EC 4.2.1.59). Catalysed by 3-hydroxyacyl-[acyl-carrier-protein] dehydratase: 107916016, 107950400, 107951686, 121222271.
Step 8: trans-Hex-2-enoyl-[acp] <=> Hexanoyl-[acp]. Hexanoyl-[acp] + NAD+ <=> trans-Hex-2-enoyl-[acp] + NADH + H+ (R04955, EC 1.3.1.9). Catalysed by enoyl-[acyl-carrier protein] reductase I: 107898485, 107945393, 121204843, 121212651, 121216156, 121220156. Alternatively: Hexanoyl-[acp] + NADP+ <=> trans-Hex-2-enoyl-[acp] + NADPH + H+ (R04956, EC 1.3.1.10, 1.3.1.-). Catalysed by enoyl-[acyl-carrier protein] reductase I: 107898485, 107945393, 121204843, 121212651, 121216156, 121220156; mitochondrial enoyl-[acyl-carrier protein] reductase / trans-2-enoyl-CoA reductase: 107950314, 121224237.
Step 9: Hexanoyl-[acp] + Malonyl-[acyl-carrier protein] <=> 3-Oxooctanoyl-[acp]. Hexanoyl-[acp] + Malonyl-[acyl-carrier protein] <=> 3-Oxooctanoyl-[acp] + CO2 + Acyl-carrier protein (R04957, EC 2.3.1.179). Catalysed by 3-oxoacyl-[acyl-carrier-protein] synthase II: 107890264, 107892936, 107893372, 107901847, 107905871, 107911343, 107912619, 107924391, 107932880, 107942569, 107942640, 107946125, 107946916, 107961795, 107962139, 107962188, 121220007.
Step 10: 3-Oxooctanoyl-[acp] <=> (3R)-3-Hydroxyoctanoyl-[acyl-carrier protein]. (3R)-3-Hydroxyoctanoyl-[acyl-carrier protein] + NADP+ <=> 3-Oxooctanoyl-[acp] + NADPH + H+ (R04536, EC 1.1.1.100). Catalysed by 3-oxoacyl-[acyl-carrier protein] reductase: 107887677, 107888483, 107888492, 107898039, 107903899, 107909818, 107942853.
Step 11: (3R)-3-Hydroxyoctanoyl-[acyl-carrier protein] <=> trans-Oct-2-enoyl-[acp]. (3R)-3-Hydroxyoctanoyl-[acyl-carrier protein] <=> trans-Oct-2-enoyl-[acp] + H2O (R04537, EC 4.2.1.59). Catalysed by 3-hydroxyacyl-[acyl-carrier-protein] dehydratase: 107916016, 107950400, 107951686, 121222271.
Step 12: trans-Oct-2-enoyl-[acp] <=> Octanoyl-[acp]. Octanoyl-[acp] + NAD+ <=> trans-Oct-2-enoyl-[acp] + NADH + H+ (R04958, EC 1.3.1.9). Catalysed by enoyl-[acyl-carrier protein] reductase I: 107898485, 107945393, 121204843, 121212651, 121216156, 121220156. Alternatively: Octanoyl-[acp] + NADP+ <=> trans-Oct-2-enoyl-[acp] + NADPH + H+ (R04959, EC 1.3.1.10, 1.3.1.-). Catalysed by enoyl-[acyl-carrier protein] reductase I: 107898485, 107945393, 121204843, 121212651, 121216156, 121220156; mitochondrial enoyl-[acyl-carrier protein] reductase / trans-2-enoyl-CoA reductase: 107950314, 121224237.
Step 13: Octanoyl-[acp] + Malonyl-[acyl-carrier protein] <=> 3-Oxodecanoyl-[acp]. Octanoyl-[acp] + Malonyl-[acyl-carrier protein] <=> 3-Oxodecanoyl-[acp] + CO2 + Acyl-carrier protein (R04960, EC 2.3.1.179). Catalysed by 3-oxoacyl-[acyl-carrier-protein] synthase II: 107890264, 107892936, 107893372, 107901847, 107905871, 107911343, 107912619, 107924391, 107932880, 107942569, 107942640, 107946125, 107946916, 107961795, 107962139, 107962188, 121220007.
Step 14: 3-Oxodecanoyl-[acp] <=> (3R)-3-Hydroxydecanoyl-[acyl-carrier protein]. (3R)-3-Hydroxydecanoyl-[acyl-carrier protein] + NADP+ <=> 3-Oxodecanoyl-[acp] + NADPH (R04534, EC 1.1.1.100). Catalysed by 3-oxoacyl-[acyl-carrier protein] reductase: 107887677, 107888483, 107888492, 107898039, 107903899, 107909818, 107942853.
Step 15: (3R)-3-Hydroxydecanoyl-[acyl-carrier protein] <=> trans-Dec-2-enoyl-[acp]. (3R)-3-Hydroxydecanoyl-[acyl-carrier protein] <=> trans-Dec-2-enoyl-[acp] + H2O (R04535, EC 4.2.1.59). Catalysed by 3-hydroxyacyl-[acyl-carrier-protein] dehydratase: 107916016, 107950400, 107951686, 121222271.
Step 16: trans-Dec-2-enoyl-[acp] <=> Decanoyl-[acp]. Decanoyl-[acp] + NAD+ <=> trans-Dec-2-enoyl-[acp] + NADH + H+ (R04961, EC 1.3.1.9). Catalysed by enoyl-[acyl-carrier protein] reductase I: 107898485, 107945393, 121204843, 121212651, 121216156, 121220156. Alternatively: Decanoyl-[acp] + NADP+ <=> trans-Dec-2-enoyl-[acp] + NADPH + H+ (R04962, EC 1.3.1.10, 1.3.1.-). Catalysed by enoyl-[acyl-carrier protein] reductase I: 107898485, 107945393, 121204843, 121212651, 121216156, 121220156; mitochondrial enoyl-[acyl-carrier protein] reductase / trans-2-enoyl-CoA reductase: 107950314, 121224237.
Step 17: Decanoyl-[acp] + Malonyl-[acyl-carrier protein] <=> 3-Oxododecanoyl-[acp]. Decanoyl-[acp] + Malonyl-[acyl-carrier protein] <=> 3-Oxododecanoyl-[acp] + CO2 + Acyl-carrier protein (R04963, EC 2.3.1.179). Catalysed by 3-oxoacyl-[acyl-carrier-protein] synthase II: 107890264, 107892936, 107893372, 107901847, 107905871, 107911343, 107912619, 107924391, 107932880, 107942569, 107942640, 107946125, 107946916, 107961795, 107962139, 107962188, 121220007.
Step 18: 3-Oxododecanoyl-[acp] <=> (3R)-3-Hydroxydodecanoyl-[acyl-carrier protein]. (3R)-3-Hydroxydodecanoyl-[acyl-carrier protein] + NADP+ <=> 3-Oxododecanoyl-[acp] + NADPH + H+ (R04964, EC 1.1.1.100). Catalysed by 3-oxoacyl-[acyl-carrier protein] reductase: 107887677, 107888483, 107888492, 107898039, 107903899, 107909818, 107942853.
Step 19: (3R)-3-Hydroxydodecanoyl-[acyl-carrier protein] <=> trans-Dodec-2-enoyl-[acp]. (3R)-3-Hydroxydodecanoyl-[acyl-carrier protein] <=> trans-Dodec-2-enoyl-[acp] + H2O (R04965, EC 4.2.1.59). Catalysed by 3-hydroxyacyl-[acyl-carrier-protein] dehydratase: 107916016, 107950400, 107951686, 121222271.
Step 20: trans-Dodec-2-enoyl-[acp] <=> Dodecanoyl-[acyl-carrier protein]. Dodecanoyl-[acyl-carrier protein] + NAD+ <=> trans-Dodec-2-enoyl-[acp] + NADH + H+ (R04724, EC 1.3.1.9). Catalysed by enoyl-[acyl-carrier protein] reductase I: 107898485, 107945393, 121204843, 121212651, 121216156, 121220156. Alternatively: Dodecanoyl-[acyl-carrier protein] + NADP+ <=> trans-Dodec-2-enoyl-[acp] + NADPH + H+ (R04725, EC 1.3.1.10, 1.3.1.-). Catalysed by enoyl-[acyl-carrier protein] reductase I: 107898485, 107945393, 121204843, 121212651, 121216156, 121220156; mitochondrial enoyl-[acyl-carrier protein] reductase / trans-2-enoyl-CoA reductase: 107950314, 121224237.
Step 21: Dodecanoyl-[acyl-carrier protein] + Malonyl-[acyl-carrier protein] <=> 3-Oxotetradecanoyl-[acp]. Dodecanoyl-[acyl-carrier protein] + Malonyl-[acyl-carrier protein] <=> 3-Oxotetradecanoyl-[acp] + CO2 + Acyl-carrier protein (R04726, EC 2.3.1.179). Catalysed by 3-oxoacyl-[acyl-carrier-protein] synthase II: 107890264, 107892936, 107893372, 107901847, 107905871, 107911343, 107912619, 107924391, 107932880, 107942569, 107942640, 107946125, 107946916, 107961795, 107962139, 107962188, 121220007.
Step 22: 3-Oxotetradecanoyl-[acp] <=> (3R)-3-Hydroxytetradecanoyl-[acyl-carrier protein]. (3R)-3-Hydroxytetradecanoyl-[acyl-carrier protein] + NADP+ <=> 3-Oxotetradecanoyl-[acp] + NADPH + H+ (R04566, EC 1.1.1.100). Catalysed by 3-oxoacyl-[acyl-carrier protein] reductase: 107887677, 107888483, 107888492, 107898039, 107903899, 107909818, 107942853.
Step 23: (3R)-3-Hydroxytetradecanoyl-[acyl-carrier protein] <=> trans-Tetradec-2-enoyl-[acp]. (3R)-3-Hydroxytetradecanoyl-[acyl-carrier protein] <=> trans-Tetradec-2-enoyl-[acp] + H2O (R04568, EC 4.2.1.59). Catalysed by 3-hydroxyacyl-[acyl-carrier-protein] dehydratase: 107916016, 107950400, 107951686, 121222271.
Step 24: trans-Tetradec-2-enoyl-[acp] <=> Tetradecanoyl-[acp]. Tetradecanoyl-[acp] + NAD+ <=> trans-Tetradec-2-enoyl-[acp] + NADH + H+ (R04966, EC 1.3.1.9). Catalysed by enoyl-[acyl-carrier protein] reductase I: 107898485, 107945393, 121204843, 121212651, 121216156, 121220156. Alternatively: Tetradecanoyl-[acp] + NADP+ <=> trans-Tetradec-2-enoyl-[acp] + NADPH + H+ (R04967, EC 1.3.1.10, 1.3.1.-). Catalysed by enoyl-[acyl-carrier protein] reductase I: 107898485, 107945393, 121204843, 121212651, 121216156, 121220156; mitochondrial enoyl-[acyl-carrier protein] reductase / trans-2-enoyl-CoA reductase: 107950314, 121224237.
Step 25: Tetradecanoyl-[acp] + Malonyl-[acyl-carrier protein] <=> 3-Oxohexadecanoyl-[acp]. Tetradecanoyl-[acp] + Malonyl-[acyl-carrier protein] <=> 3-Oxohexadecanoyl-[acp] + CO2 + Acyl-carrier protein (R04968, EC 2.3.1.179). Catalysed by 3-oxoacyl-[acyl-carrier-protein] synthase II: 107890264, 107892936, 107893372, 107901847, 107905871, 107911343, 107912619, 107924391, 107932880, 107942569, 107942640, 107946125, 107946916, 107961795, 107962139, 107962188, 121220007.
Step 26: 3-Oxohexadecanoyl-[acp] <=> (3R)-3-Hydroxypalmitoyl-[acyl-carrier protein]. (3R)-3-Hydroxypalmitoyl-[acyl-carrier protein] + NADP+ <=> 3-Oxohexadecanoyl-[acp] + NADPH + H+ (R04543, EC 1.1.1.100). Catalysed by 3-oxoacyl-[acyl-carrier protein] reductase: 107887677, 107888483, 107888492, 107898039, 107903899, 107909818, 107942853.
Step 27: (3R)-3-Hydroxypalmitoyl-[acyl-carrier protein] <=> trans-Hexadec-2-enoyl-[acp]. (3R)-3-Hydroxypalmitoyl-[acyl-carrier protein] <=> trans-Hexadec-2-enoyl-[acp] + H2O (R04544, EC 4.2.1.59). Catalysed by 3-hydroxyacyl-[acyl-carrier-protein] dehydratase: 107916016, 107950400, 107951686, 121222271.
Step 28: trans-Hexadec-2-enoyl-[acp] <=> Hexadecanoyl-[acp]. Hexadecanoyl-[acp] + NAD+ <=> trans-Hexadec-2-enoyl-[acp] + NADH + H+ (R04969, EC 1.3.1.9). Catalysed by enoyl-[acyl-carrier protein] reductase I: 107898485, 107945393, 121204843, 121212651, 121216156, 121220156. Alternatively: Hexadecanoyl-[acp] + NADP+ <=> trans-Hexadec-2-enoyl-[acp] + NADPH + H+ (R04970, EC 1.3.1.10, 1.3.1.-). Catalysed by enoyl-[acyl-carrier protein] reductase I: 107898485, 107945393, 121204843, 121212651, 121216156, 121220156; mitochondrial enoyl-[acyl-carrier protein] reductase / trans-2-enoyl-CoA reductase: 107950314, 121224237.

Reaction sequence 2:
Step 1: Palmitoyl-CoA <=> trans-Hexadec-2-enoyl-CoA. Palmitoyl-CoA + FAD <=> trans-Hexadec-2-enoyl-CoA + FADH2 (R01279, EC 1.3.3.6, 1.3.8.7). Catalysed by acyl-CoA oxidase: 107886061, 107890640, 107890952, 107893796, 107896523, 107897986, 107908239, 107912210, 107913657, 107924286, 107933091, 107938469, 107938470, 107943912, 107946128, 107946185, 121202788; acyl-CoA dehydrogenase: 107908524, 107933236.
Step 2: trans-Hexadec-2-enoyl-CoA <=> (S)-3-Hydroxyhexadecanoyl-CoA. (S)-3-Hydroxyhexadecanoyl-CoA <=> trans-Hexadec-2-enoyl-CoA + H2O (R04738, EC 4.2.1.17). Catalysed by enoyl-CoA hydratase: 107910232, 107952046, 121213727; enoyl-CoA hydratase/3-hydroxyacyl-CoA dehydrogenase: 107891859, 107896697, 107901248, 107916181, 107930826, 107932835, 107932954, 107939487, 121206665, 121230435.
Step 3: (S)-3-Hydroxyhexadecanoyl-CoA <=> 3-Oxopalmitoyl-CoA. (S)-3-Hydroxyhexadecanoyl-CoA + NAD+ <=> 3-Oxopalmitoyl-CoA + NADH + H+ (R04737, EC 1.1.1.211, 1.1.1.35). Catalysed by enoyl-CoA hydratase/3-hydroxyacyl-CoA dehydrogenase: 107891859, 107896697, 107901248, 107916181, 107930826, 107932835, 107932954, 107939487, 121206665, 121230435.
Step 4: 3-Oxopalmitoyl-CoA <=> Tetradecanoyl-CoA + Acetyl-CoA. Tetradecanoyl-CoA + Acetyl-CoA <=> CoA + 3-Oxopalmitoyl-CoA (R03991, EC 2.3.1.16). Catalysed by acetyl-CoA acyltransferase 1: 107897747, 107912592, 107915059, 107924670, 107954919, 107955230.
Step 5: Tetradecanoyl-CoA <=> trans-Tetradec-2-enoyl-CoA. Tetradecanoyl-CoA + FAD <=> trans-Tetradec-2-enoyl-CoA + FADH2 (R03990, EC 1.3.3.6, 1.3.8.7). Catalysed by acyl-CoA oxidase: 107886061, 107890640, 107890952, 107893796, 107896523, 107897986, 107908239, 107912210, 107913657, 107924286, 107933091, 107938469, 107938470, 107943912, 107946128, 107946185, 121202788; acyl-CoA dehydrogenase: 107908524, 107933236.
Step 6: trans-Tetradec-2-enoyl-CoA <=> (S)-3-Hydroxytetradecanoyl-CoA. (S)-3-Hydroxytetradecanoyl-CoA <=> trans-Tetradec-2-enoyl-CoA + H2O (R04740, EC 4.2.1.17). Catalysed by enoyl-CoA hydratase: 107910232, 107952046, 121213727; enoyl-CoA hydratase/3-hydroxyacyl-CoA dehydrogenase: 107891859, 107896697, 107901248, 107916181, 107930826, 107932835, 107932954, 107939487, 121206665, 121230435.
Step 7: (S)-3-Hydroxytetradecanoyl-CoA <=> 3-Oxotetradecanoyl-CoA. (S)-3-Hydroxytetradecanoyl-CoA + NAD+ <=> 3-Oxotetradecanoyl-CoA + NADH (R04739, EC 1.1.1.211, 1.1.1.35). Catalysed by enoyl-CoA hydratase/3-hydroxyacyl-CoA dehydrogenase: 107891859, 107896697, 107901248, 107916181, 107930826, 107932835, 107932954, 107939487, 121206665, 121230435.
Step 8: 3-Oxotetradecanoyl-CoA <=> Lauroyl-CoA + Acetyl-CoA. Lauroyl-CoA + Acetyl-CoA <=> CoA + 3-Oxotetradecanoyl-CoA (R03858, EC 2.3.1.16). Catalysed by acetyl-CoA acyltransferase 1: 107897747, 107912592, 107915059, 107924670, 107954919, 107955230.
Step 9: Lauroyl-CoA <=> 2-trans-Dodecenoyl-CoA. Lauroyl-CoA + FAD <=> 2-trans-Dodecenoyl-CoA + FADH2 (R03857, EC 1.3.3.6, 1.3.8.7). Catalysed by acyl-CoA oxidase: 107886061, 107890640, 107890952, 107893796, 107896523, 107897986, 107908239, 107912210, 107913657, 107924286, 107933091, 107938469, 107938470, 107943912, 107946128, 107946185, 121202788; acyl-CoA dehydrogenase: 107908524, 107933236.
Step 10: 2-trans-Dodecenoyl-CoA <=> (S)-3-Hydroxydodecanoyl-CoA. (S)-3-Hydroxydodecanoyl-CoA <=> 2-trans-Dodecenoyl-CoA + H2O (R04170, EC 4.2.1.17). Catalysed by enoyl-CoA hydratase: 107910232, 107952046, 121213727; enoyl-CoA hydratase/3-hydroxyacyl-CoA dehydrogenase: 107891859, 107896697, 107901248, 107916181, 107930826, 107932835, 107932954, 107939487, 121206665, 121230435.
Step 11: (S)-3-Hydroxydodecanoyl-CoA <=> 3-Oxododecanoyl-CoA. (S)-3-Hydroxydodecanoyl-CoA + NAD+ <=> 3-Oxododecanoyl-CoA + NADH + H+ (R04741, EC 1.1.1.211, 1.1.1.35). Catalysed by enoyl-CoA hydratase/3-hydroxyacyl-CoA dehydrogenase: 107891859, 107896697, 107901248, 107916181, 107930826, 107932835, 107932954, 107939487, 121206665, 121230435.
Step 12: 3-Oxododecanoyl-CoA <=> Decanoyl-CoA + Acetyl-CoA. Decanoyl-CoA + Acetyl-CoA <=> CoA + 3-Oxododecanoyl-CoA (R04742, EC 2.3.1.16). Catalysed by acetyl-CoA acyltransferase 1: 107897747, 107912592, 107915059, 107924670, 107954919, 107955230.
Step 13: Decanoyl-CoA <=> trans-Dec-2-enoyl-CoA. Decanoyl-CoA + FAD <=> trans-Dec-2-enoyl-CoA + FADH2 (R04754, EC 1.3.3.6, 1.3.8.7). Catalysed by acyl-CoA oxidase: 107886061, 107890640, 107890952, 107893796, 107896523, 107897986, 107908239, 107912210, 107913657, 107924286, 107933091, 107938469, 107938470, 107943912, 107946128, 107946185, 121202788; acyl-CoA dehydrogenase: 107908524, 107933236.
Step 14: trans-Dec-2-enoyl-CoA <=> (S)-Hydroxydecanoyl-CoA. (S)-Hydroxydecanoyl-CoA <=> trans-Dec-2-enoyl-CoA + H2O (R04744, EC 4.2.1.17). Catalysed by enoyl-CoA hydratase: 107910232, 107952046, 121213727; enoyl-CoA hydratase/3-hydroxyacyl-CoA dehydrogenase: 107891859, 107896697, 107901248, 107916181, 107930826, 107932835, 107932954, 107939487, 121206665, 121230435.
Step 15: (S)-Hydroxydecanoyl-CoA <=> 3-Oxodecanoyl-CoA. (S)-Hydroxydecanoyl-CoA + NAD+ <=> 3-Oxodecanoyl-CoA + NADH + H+ (R04743, EC 1.1.1.211, 1.1.1.35). Catalysed by enoyl-CoA hydratase/3-hydroxyacyl-CoA dehydrogenase: 107891859, 107896697, 107901248, 107916181, 107930826, 107932835, 107932954, 107939487, 121206665, 121230435.
Step 16: 3-Oxodecanoyl-CoA <=> Octanoyl-CoA + Acetyl-CoA. Octanoyl-CoA + Acetyl-CoA <=> CoA + 3-Oxodecanoyl-CoA (R03778, EC 2.3.1.16). Catalysed by acetyl-CoA acyltransferase 1: 107897747, 107912592, 107915059, 107924670, 107954919, 107955230.
Step 17: Octanoyl-CoA <=> trans-Oct-2-enoyl-CoA. Octanoyl-CoA + FAD <=> trans-Oct-2-enoyl-CoA + FADH2 (R03777, EC 1.3.3.6, 1.3.8.7). Catalysed by acyl-CoA oxidase: 107886061, 107890640, 107890952, 107893796, 107896523, 107897986, 107908239, 107912210, 107913657, 107924286, 107933091, 107938469, 107938470, 107943912, 107946128, 107946185, 121202788; acyl-CoA dehydrogenase: 107908524, 107933236.
Step 18: trans-Oct-2-enoyl-CoA <=> (S)-3-Hydroxyoctanoyl-CoA. (S)-3-Hydroxyoctanoyl-CoA <=> trans-Oct-2-enoyl-CoA + H2O (R04746, EC 4.2.1.17). Catalysed by enoyl-CoA hydratase: 107910232, 107952046, 121213727; enoyl-CoA hydratase/3-hydroxyacyl-CoA dehydrogenase: 107891859, 107896697, 107901248, 107916181, 107930826, 107932835, 107932954, 107939487, 121206665, 121230435.
Step 19: (S)-3-Hydroxyoctanoyl-CoA <=> 3-Oxooctanoyl-CoA. (S)-3-Hydroxyoctanoyl-CoA + NAD+ <=> 3-Oxooctanoyl-CoA + NADH + H+ (R04745, EC 1.1.1.211, 1.1.1.35). Catalysed by enoyl-CoA hydratase/3-hydroxyacyl-CoA dehydrogenase: 107891859, 107896697, 107901248, 107916181, 107930826, 107932835, 107932954, 107939487, 121206665, 121230435.
Step 20: 3-Oxooctanoyl-CoA <=> Hexanoyl-CoA + Acetyl-CoA. Hexanoyl-CoA + Acetyl-CoA <=> CoA + 3-Oxooctanoyl-CoA (R04747, EC 2.3.1.16). Catalysed by acetyl-CoA acyltransferase 1: 107897747, 107912592, 107915059, 107924670, 107954919, 107955230.
Step 21: Hexanoyl-CoA <=> trans-Hex-2-enoyl-CoA. Hexanoyl-CoA + FAD <=> trans-Hex-2-enoyl-CoA + FADH2 (R04751, EC 1.3.3.6, 1.3.8.7). Catalysed by acyl-CoA oxidase: 107886061, 107890640, 107890952, 107893796, 107896523, 107897986, 107908239, 107912210, 107913657, 107924286, 107933091, 107938469, 107938470, 107943912, 107946128, 107946185, 121202788; acyl-CoA dehydrogenase: 107908524, 107933236.
Step 22: trans-Hex-2-enoyl-CoA <=> (S)-Hydroxyhexanoyl-CoA. (S)-Hydroxyhexanoyl-CoA <=> trans-Hex-2-enoyl-CoA + H2O (R04749, EC 4.2.1.17). Catalysed by enoyl-CoA hydratase: 107910232, 107952046, 121213727; enoyl-CoA hydratase/3-hydroxyacyl-CoA dehydrogenase: 107891859, 107896697, 107901248, 107916181, 107930826, 107932835, 107932954, 107939487, 121206665, 121230435.
Step 23: (S)-Hydroxyhexanoyl-CoA <=> 3-Oxohexanoyl-CoA. (S)-Hydroxyhexanoyl-CoA + NAD+ <=> 3-Oxohexanoyl-CoA + NADH + H+ (R04748, EC 1.1.1.211, 1.1.1.35). Catalysed by enoyl-CoA hydratase/3-hydroxyacyl-CoA dehydrogenase: 107891859, 107896697, 107901248, 107916181, 107930826, 107932835, 107932954, 107939487, 121206665, 121230435.
Step 24: 3-Oxohexanoyl-CoA <=> Butanoyl-CoA + Acetyl-CoA. Acetyl-CoA + Butanoyl-CoA <=> CoA + 3-Oxohexanoyl-CoA (R01177, EC 2.3.1.16, 2.3.1.9). Catalysed by acetyl-CoA C-acetyltransferase: 107912464, 107924144, 107960146, 107963730; acetyl-CoA acyltransferase 1: 107897747, 107912592, 107915059, 107924670, 107954919, 107955230.
Step 25: Butanoyl-CoA <=> Crotonoyl-CoA. Butanoyl-CoA + FAD <=> FADH2 + Crotonoyl-CoA (R01175, EC 1.3.3.6, 1.3.8.7). Catalysed by acyl-CoA oxidase: 107886061, 107890640, 107890952, 107893796, 107896523, 107897986, 107908239, 107912210, 107913657, 107924286, 107933091, 107938469, 107938470, 107943912, 107946128, 107946185, 121202788; acyl-CoA dehydrogenase: 107908524, 107933236.
Step 26: Crotonoyl-CoA <=> (S)-3-Hydroxybutanoyl-CoA. (S)-3-Hydroxybutanoyl-CoA <=> Crotonoyl-CoA + H2O (R03026, EC 4.2.1.17). Catalysed by enoyl-CoA hydratase: 107910232, 107952046, 121213727; enoyl-CoA hydratase/3-hydroxyacyl-CoA dehydrogenase: 107891859, 107896697, 107901248, 107916181, 107930826, 107932835, 107932954, 107939487, 121206665, 121230435.
Step 27: (S)-3-Hydroxybutanoyl-CoA <=> Acetoacetyl-CoA. (S)-3-Hydroxybutanoyl-CoA + NAD+ <=> Acetoacetyl-CoA + NADH + H+ (R01975, EC 1.1.1.35). Catalysed by enoyl-CoA hydratase/3-hydroxyacyl-CoA dehydrogenase: 107891859, 107896697, 107901248, 107916181, 107930826, 107932835, 107932954, 107939487, 121206665, 121230435.
Step 28: Acetoacetyl-CoA <=> Acetyl-CoA. 2 Acetyl-CoA <=> CoA + Acetoacetyl-CoA (R00238, EC 2.3.1.16, 2.3.1.9). Catalysed by acetyl-CoA C-acetyltransferase: 107912464, 107924144, 107960146, 107963730; acetyl-CoA acyltransferase 1: 107897747, 107912592, 107915059, 107924670, 107954919, 107955230.

Reaction sequence 3 (genes listed for only part of it):
Step 1: (S)-2,3-Epoxysqualene <=> Cycloartenol (R03200, EC 5.4.99.8). Catalysed by cycloartenol synthase: 107906370, 107926281, 107938607, 107958480, 121220183.
Step 2: Cycloartenol <=> 24-Methylidenecycloartanol. Cycloartenol + S-Adenosyl-L-methionine <=> 24-Methylidenecycloartanol + S-Adenosyl-L-homocysteine (R07481, EC 2.1.1.41). Catalysed by sterol 24-C-methyltransferase: 107915814, 107950679.
Step 3: 24-Methylidenecycloartanol <=> 3beta-Hydroxy-4beta,14alpha-dimethyl-9beta,19-cyclo-5alpha-ergost-24(24(1))-en-4alpha-carboxylate. 24-Methylidenecycloartanol + 6 Ferrocytochrome b5 + 3 Oxygen + 6 H+ <=> 3beta-Hydroxy-4beta,14alpha-dimethyl-9beta,19-cyclo-5alpha-ergost-24(24(1))-en-4alpha-carboxylate + 6 Ferricytochrome b5 + 4 H2O (R12377, EC 1.14.18.10). Catalysed by plant 4,4-dimethylsterol C-4alpha-methyl-monooxygenase: 107890661, 107896508, 107919482, 107919503, 107926922, 107931276, 107936415, 107945640, 107945641, 107946958.
Step 4: 3beta-Hydroxy-4beta,14alpha-dimethyl-9beta,19-cyclo-5alpha-ergost-24(24(1))-en-4alpha-carboxylate <=> Cycloeucalenone. 3beta-Hydroxy-4beta,14alpha-dimethyl-9beta,19-cyclo-5alpha-ergost-24(24(1))-en-4alpha-carboxylate + NAD+ <=> Cycloeucalenone + NADH + CO2 + H+ (R12371, EC 1.1.1.418). Catalysed by plant 3beta-hydroxysteroid-4alpha-carboxylate 3-dehydrogenase: 107896916, 107901017, 107903885, 107914644, 107927476, 107938719, 107957226, 107961633.
Step 5: Cycloeucalenone <=> Cycloeucalenol. Reaction R12399. No gene is listed for this step.
Step 6: Cycloeucalenol <=> Obtusifoliol (R03775, EC 5.5.1.9). Catalysed by cycloeucalenol cycloisomerase: 107941049, 121232048.
Step 7: Obtusifoliol <=> 4alpha-Methyl-5alpha-ergosta-8,14,24(28)-trien-3beta-ol. Obtusifoliol + 3 [Reduced NADPH---hemoprotein reductase] + 3 Oxygen <=> 4alpha-Methyl-5alpha-ergosta-8,14,24(28)-trien-3beta-ol + Formate + 3 [Oxidized NADPH---hemoprotein reductase] + 4 H2O (R05731, EC 1.14.14.154). Catalysed by sterol 14alpha-demethylase: 107896963, 107909508, 107941348, 107946187.
Step 8: 4alpha-Methyl-5alpha-ergosta-8,14,24(28)-trien-3beta-ol <=> 4alpha-Methylfecosterol. 4alpha-Methyl-5alpha-ergosta-8,14,24(28)-trien-3beta-ol + NADPH + H+ <=> 4alpha-Methylfecosterol + NADP+ (R07483, EC 1.3.1.70). Catalysed by Delta14-sterol reductase: 107905357, 107942121.
Step 9: 4alpha-Methylfecosterol <=> 24-Methylenelophenol (R07484, EC 5.3.3.5). Catalysed by cholestenol Delta-isomerase: 107888454, 107888521.
Step 10: 24-Methylenelophenol <=> 24-Ethylidenelophenol. S-Adenosyl-L-methionine + 24-Methylenelophenol <=> S-Adenosyl-L-homocysteine + 24-Ethylidenelophenol (R05776, EC 2.1.1.143). Catalysed by 24-methylenesterol C-methyltransferase: 107904984, 107905551, 107937575, 107959396.
Step 11: 24-Ethylidenelophenol <=> 4alpha-Carboxy-stigmasta-7,24(24(1))-dien-3beta-ol. 24-Ethylidenelophenol + 6 Ferrocytochrome b5 + 3 Oxygen + 6 H+ <=> 4alpha-Carboxy-stigmasta-7,24(24(1))-dien-3beta-ol + 6 Ferricytochrome b5 + 4 H2O (R12379, EC 1.14.18.11). Catalysed by plant 4alpha-monomethylsterol monooxygenase: 107934820, 107944828, 107950248, 107950322.
Step 12: 4alpha-Carboxy-stigmasta-7,24(24(1))-dien-3beta-ol <=> Avenastenone. 4alpha-Carboxy-stigmasta-7,24(24(1))-dien-3beta-ol + NAD+ <=> Avenastenone + NADH + CO2 + H+ (R12376, EC 1.1.1.418). Catalysed by plant 3beta-hydroxysteroid-4alpha-carboxylate 3-dehydrogenase: 107896916, 107901017, 107903885, 107914644, 107927476, 107938719, 107957226, 107961633.
Step 13: Avenastenone <=> Delta7-Avenasterol. Reaction R12401. No gene is listed for this step.
Step 14: Delta7-Avenasterol <=> 5-Dehydroavenasterol. Delta7-Avenasterol + 2 Ferrocytochrome b5 + Oxygen + 2 H+ <=> 5-Dehydroavenasterol + 2 Ferricytochrome b5 + 2 H2O (R07486, EC 1.14.19.20). Catalysed by Delta7-sterol 5-desaturase: 107934227, 107953438.
Step 15: 5-Dehydroavenasterol <=> Isofucosterol (R07487, EC 1.3.1.21). Catalysed by 7-dehydrocholesterol reductase: 107925075, 107930432.
Step 16: Isofucosterol <=> beta-Sitosterol. Isofucosterol + NADPH + H+ <=> beta-Sitosterol + NADP+ (R07488, EC 1.3.1.-). Catalysed by Delta24-sterol reductase: 107913489, 107919941.
Step 17: From the product of step 9: 24-Methylenelophenol <=> 3beta-Hydroxyergosta-7,24(24(1))-dien-4alpha-carboxylate. 24-Methylenelophenol + 6 Ferrocytochrome b5 + 3 Oxygen + 6 H+ <=> 3beta-Hydroxyergosta-7,24(24(1))-dien-4alpha-carboxylate + 6 Ferricytochrome b5 + 4 H2O (R12378, EC 1.14.18.11). Catalysed by plant 4alpha-monomethylsterol monooxygenase: 107934820, 107944828, 107950248, 107950322.
Step 18: 3beta-Hydroxyergosta-7,24(24(1))-dien-4alpha-carboxylate <=> Episterone. 3beta-Hydroxyergosta-7,24(24(1))-dien-4alpha-carboxylate + NAD+ <=> Episterone + NADH + CO2 + H+ (R12375, EC 1.1.1.418). Catalysed by plant 3beta-hydroxysteroid-4alpha-carboxylate 3-dehydrogenase: 107896916, 107901017, 107903885, 107914644, 107927476, 107938719, 107957226, 107961633.
Step 19: Episterone <=> Episterol. Reaction R12400. No gene is listed for this step.
Step 20: Episterol <=> 5-Dehydroepisterol. Episterol + 2 Ferrocytochrome b5 + Oxygen + 2 H+ <=> 5-Dehydroepisterol + 2 Ferricytochrome b5 + 2 H2O (R07491, EC 1.14.19.20). Catalysed by Delta7-sterol 5-desaturase: 107934227, 107953438.
Step 21: 5-Dehydroepisterol <=> 24-Methylenecholesterol (R07492, EC 1.3.1.21). Catalysed by 7-dehydrocholesterol reductase: 107925075, 107930432.
Step 22: 24-Methylenecholesterol <=> Campesterol. 24-Methylenecholesterol + NADPH + H+ <=> Campesterol + NADP+ (R07493, EC 1.3.1.-). Catalysed by Delta24-sterol reductase: 107913489, 107919941.

Reaction sequence 4:
Step 1: (9Z,12Z,15Z)-Octadecatrienoic acid <=> 13(S)-HPOT. (9Z,12Z,15Z)-Octadecatrienoic acid + Oxygen <=> 13(S)-HPOT (R07869, EC 1.13.11.12). Catalysed by lipoxygenase: 107886453, 107886524, 107892610, 107904213, 107906745, 107909824, 107915240, 107916407, 107954973, 107959326, 107960209, 107961400, 121219544, 121230896.
Step 2: 13(S)-HPOT <=> (9Z,15Z)-(13S)-12,13-Epoxyoctadeca-9,11,15-trienoic acid. 13(S)-HPOT <=> (9Z,15Z)-(13S)-12,13-Epoxyoctadeca-9,11,15-trienoic acid + H2O (R07863, EC 4.2.1.92). Catalysed by hydroperoxide dehydratase: 107886283, 107904934, 107910216, 107935572, 107935617, 107943790, 107945125, 107945182, 107957554, 121210831, 121218155, 121218157, 121224644.
Step 3: (9Z,15Z)-(13S)-12,13-Epoxyoctadeca-9,11,15-trienoic acid <=> (9S,13S,15Z)-12-Oxophyto-10,15-dienoate (R03402, EC 5.3.99.6). Catalysed by allene oxide cyclase: 107916767, 107916775, 107916790, 107946443, 121202816, 121204899, 121204900, 121204901, 121220211.
Step 4: (9S,13S,15Z)-12-Oxophyto-10,15-dienoate <=> (9S,13S,15Z)-12-Oxo-10,11-dihydrophyto-15-enoate. (9S,13S,15Z)-12-Oxo-10,11-dihydrophyto-15-enoate + NADP+ <=> (9S,13S,15Z)-12-Oxophyto-10,15-dienoate + NADPH + H+ (R03401, EC 1.3.1.42). Catalysed by 12-oxophytodienoic acid reductase: 107901069, 107906409, 107906410, 107906411, 107907104, 107921870, 107947432, 107958470, 107958786.
Step 5: (9S,13S,15Z)-12-Oxo-10,11-dihydrophyto-15-enoate <=> OPC8-CoA. ATP + (9S,13S,15Z)-12-Oxo-10,11-dihydrophyto-15-enoate + CoA <=> AMP + Diphosphate + OPC8-CoA (R07887, EC 6.2.1.-). Catalysed by OPC-8:0 CoA ligase 1: 107943659.
Step 6: OPC8-CoA <=> trans-2-Enoyl-OPC8-CoA. OPC8-CoA + FAD <=> trans-2-Enoyl-OPC8-CoA + FADH2 (R07888, EC 1.3.3.6). Catalysed by acyl-CoA oxidase: 107886061, 107890640, 107890952, 107893796, 107896523, 107897986, 107908239, 107912210, 107913657, 107924286, 107933091, 107938469, 107938470, 107943912, 107946128, 107946185, 121202788.
Step 7: trans-2-Enoyl-OPC8-CoA => 3-Oxo-OPC8-CoA. 3-Hydroxy-OPC8-CoA <=> trans-2-Enoyl-OPC8-CoA + H2O (R07889, EC 4.2.1.17). Catalysed by enoyl-CoA hydratase/3-hydroxyacyl-CoA dehydrogenase: 107891859, 107896697, 107901248, 107916181, 107930826, 107932835, 107932954, 107939487, 121206665, 121230435. Alternatively: 3-Hydroxy-OPC8-CoA + NAD+ <=> 3-Oxo-OPC8-CoA + NADH + H+ (R07890, EC 1.1.1.211, 1.1.1.35). Catalysed by enoyl-CoA hydratase/3-hydroxyacyl-CoA dehydrogenase: 107891859, 107896697, 107901248, 107916181, 107930826, 107932835, 107932954, 107939487, 121206665, 121230435.
Step 8: 3-Oxo-OPC8-CoA <=> OPC6-CoA. OPC6-CoA + Acetyl-CoA <=> CoA + 3-Oxo-OPC8-CoA (R07891, EC 2.3.1.16). Catalysed by acetyl-CoA acyltransferase 1: 107897747, 107912592, 107915059, 107924670, 107954919, 107955230.

This pathway is Metabolic pathways - Gossypium hirsutum (upland cotton).
KEGG pathway ghi01100
Class: Pathway map
